A KEGG organism pathway
Organism: Paenibacillus sp. IHBB 10380 (Prokaryotes > Bacteria > Bacilli > Paenibacillus)
Genes are placed on KEGG's reference pathway by orthology. The organism may not use every step.

Reactions
- 3-Oxopropanoate => Acetyl-CoA. 3-Oxopropanoate + CoA + NAD+ <=> Acetyl-CoA + CO2 + NADH + H+ (R00705, EC 1.2.1.18, 1.2.1.27). Catalysed by malonate-semialdehyde dehydrogenase (acetylating) / methylmalonate-semialdehyde dehydrogenase: UB51_18915.
- 3-Oxopropanoate => Acetyl-CoA. 3-Oxopropanoate + CoA + NADP+ <=> Acetyl-CoA + CO2 + NADPH + H+ (R00706, EC 1.2.1.18). Catalysed by malonate-semialdehyde dehydrogenase (acetylating) / methylmalonate-semialdehyde dehydrogenase: UB51_18915.
- Propanoyl-CoA <=> Propionyladenylate. Propionyladenylate + CoA <=> AMP + Propanoyl-CoA (R00926, EC 6.2.1.1). Catalysed by acetyl-CoA synthetase: UB51_07865, UB51_04260.
- Propionyladenylate <=> Propanoate. ATP + Propanoate <=> Diphosphate + Propionyladenylate (R01354, EC 6.2.1.1). Catalysed by acetyl-CoA synthetase: UB51_07865, UB51_04260.
- Propanoyl-CoA => 2-Oxobutanoate. 2 Oxidized ferredoxin + 2-Oxobutanoate + CoA <=> 2 Reduced ferredoxin + Propanoyl-CoA + CO2 + 2 H+ (R01199, EC 1.2.7.1). Catalysed by pyruvate ferredoxin oxidoreductase alpha subunit: UB51_12175; pyruvate ferredoxin oxidoreductase gamma subunit: UB51_12180.
- Propanoyl phosphate <=> Propanoyl-CoA. Propanoyl-CoA + Orthophosphate <=> Propanoyl phosphate + CoA (R00921, EC 2.3.1.8). Catalysed by putative phosphotransacetylase: UB51_12225, UB51_11215.
- 2-Oxobutanoate <=> Propanoyl-CoA. 2-Oxobutanoate + CoA <=> Propanoyl-CoA + Formate (R06987, EC 2.3.1.54). Catalysed by formate C-acetyltransferase: UB51_04755.
- Thiamin diphosphate + 2-Oxobutanoate => 2-(alpha-Hydroxypropyl)thiamine diphosphate. 2-Oxobutanoate + Thiamin diphosphate <=> 2-(alpha-Hydroxypropyl)thiamine diphosphate + CO2 (R10996, EC 1.2.4.4). Catalysed by 2-oxoisovalerate dehydrogenase E1 component subunit beta: UB51_05035.
- 2-(alpha-Hydroxypropyl)thiamine diphosphate + Enzyme N6-(lipoyl)lysine <=> Enzyme N6-(S-propyldihydrolipoyl)lysine + Thiamin diphosphate (R10997, EC 1.2.4.4). Catalysed by 2-oxoisovalerate dehydrogenase E1 component subunit beta: UB51_05035.
- Enzyme N6-(S-propyldihydrolipoyl)lysine => Enzyme N6-(dihydrolipoyl)lysine + Propanoyl-CoA. Propanoyl-CoA + Enzyme N6-(dihydrolipoyl)lysine <=> CoA + Enzyme N6-(S-propyldihydrolipoyl)lysine (R10998, EC 2.3.1.168). Catalysed by 2-oxoisovalerate dehydrogenase E2 component (dihydrolipoyl transacylase): UB51_05040.
- Enzyme N6-(dihydrolipoyl)lysine => Enzyme N6-(lipoyl)lysine. Enzyme N6-(dihydrolipoyl)lysine + NAD+ <=> Enzyme N6-(lipoyl)lysine + NADH + H+ (R07618, EC 1.8.1.4). Catalysed by dihydrolipoyl dehydrogenase: UB51_05025, UB51_15000, UB51_07370.
- Propanoate <=> Propanoyl phosphate. ATP + Propanoate <=> ADP + Propanoyl phosphate (R01353, EC 2.7.2.1). Catalysed by acetate kinase: UB51_05720.
- Propenoyl-CoA => Propanoyl-CoA. Propanoyl-CoA + NADP+ <=> Propenoyl-CoA + NADPH + H+ (R00919, EC 1.3.1.-). Catalysed by acrylyl-CoA reductase (NADPH): UB51_12170.
- Acetyl-CoA => Malonyl-CoA. ATP + Acetyl-CoA + HCO3- <=> ADP + Orthophosphate + Malonyl-CoA (R00742, EC 6.4.1.2). Catalysed by acetyl-CoA carboxylase, biotin carboxylase subunit: UB51_04905; acetyl-CoA carboxylase carboxyl transferase subunit alpha: UB51_15190; acetyl-CoA carboxylase carboxyl transferase subunit beta: UB51_15195; acetyl-CoA carboxylase biotin carboxyl carrier protein: UB51_04900.
- (S)-Methylmalonate semialdehyde => Propanoyl-CoA. (S)-Methylmalonate semialdehyde + CoA + NAD+ <=> Propanoyl-CoA + CO2 + NADH + H+ (R00935, EC 1.2.1.27). Catalysed by malonate-semialdehyde dehydrogenase (acetylating) / methylmalonate-semialdehyde dehydrogenase: UB51_18915.
- Succinate <=> Succinyl-CoA. ATP + Succinate + CoA <=> ADP + Orthophosphate + Succinyl-CoA (R00405, EC 6.2.1.5). Catalysed by succinyl-CoA synthetase alpha subunit: UB51_12685; succinyl-CoA synthetase beta subunit: sucC (UB51_12690).
- 2-Hydroxybutanoic acid <=> 2-Oxobutanoate. 2-Hydroxybutanoic acid + NAD+ <=> 2-Oxobutanoate + NADH + H+ (R01000, EC 1.1.1.27). Catalysed by L-lactate dehydrogenase: ldh (UB51_21770), ldh (UB51_24030), UB51_01470.
- Glycerone phosphate => Methylglyoxal. Glycerone phosphate <=> Methylglyoxal + Orthophosphate (R01016, EC 4.2.3.3). Catalysed by methylglyoxal synthase: UB51_05640.
- Hydroxyacetone => Propane-1,2-diol. Propane-1,2-diol + NAD+ <=> Hydroxyacetone + NADH + H+ (R10717, EC 1.1.1.6). Catalysed by glycerol dehydrogenase: gldA (UB51_21695).
- (S)-Lactaldehyde <=> Methylglyoxal. (S)-Lactaldehyde + NADP+ <=> Methylglyoxal + NADPH + H+ (R02260, EC 1.1.1.283). Catalysed by methylglyoxal/glyoxal reductase: UB51_19025.
- (S)-Lactaldehyde <=> Methylglyoxal. (S)-Lactaldehyde + NAD+ <=> Methylglyoxal + NADH + H+ (R10715, EC 1.1.1.6). Catalysed by glycerol dehydrogenase: gldA.

Compounds on the reference map, across all species
Acetyl-CoA; Succinate; Thiamin diphosphate; Malonyl-CoA; Succinyl-CoA; beta-Alanine; Propanoyl-CoA; 2-Oxobutanoate; Glycerone phosphate; Propanoate; (S)-Lactate; 3-Oxopropanoate; (S)-Lactaldehyde; Propanal; Acrylic acid; Methylglyoxal; Propane-1,2-diol; (S)-Methylmalonyl-CoA; Propynoate; Lactoyl-CoA; Propenoyl-CoA; 3-Hydroxypropanoate; (R)-Methylmalonyl-CoA; Methylmalonate; 2-Methylcitrate; beta-Alanyl-CoA; Propanoyl phosphate; (Z)-But-2-ene-1,2,3-tricarboxylate; (2S,3R)-3-Hydroxybutane-1,2,3-tricarboxylate; Hydroxyacetone; 3-Hydroxypropionyl-CoA; Propane-1-ol; Propionyladenylate; 2-Hydroxybutanoic acid; 3-Oxopropionyl-CoA; (S)-Methylmalonate semialdehyde; Enzyme N6-(lipoyl)lysine; Enzyme N6-(dihydrolipoyl)lysine; 2-(alpha-Hydroxypropyl)thiamine diphosphate; Enzyme N6-(S-propyldihydrolipoyl)lysine; 2-Methyl-trans-aconitate

The pathway described above: Propanoate metabolism - Paenibacillus sp. IHBB 10380
KEGG pathway pih00640
Class: Metabolism > Carbohydrate metabolism

Related pathways
- Glycolysis / Gluconeogenesis; Citrate cycle (TCA cycle); Glycine, serine and threonine metabolism; Cysteine and methionine metabolism; Valine, leucine and isoleucine degradation; beta-Alanine metabolism; Pyruvate metabolism; C5-Branched dibasic acid metabolism; Pantothenate and CoA biosynthesis
